Path2Models BMID000000141326: Cyanoamino acid metabolism
Organism: Streptococcus pneumoniae (strain ATCC 700669 / Spain 23F-1)
8 reactions and 9 genes.
The model assigns no subsystems; reactions are grouped by the KEGG pathway of their KEGG reaction, so a group may be only a fragment of its pathway. Arrows are two-way because the pipeline did not curate directions.

1. 5,10-Methylenetetrahydrofolate:glycine hydroxymethyltransferase (MNXR2619_i), EC 2.1.2.1
   (6R)-5,10-methylenetetrahydrofolate + H2O + glycine <=> L-serine + (6S)-5,6,7,8-tetrahydrofolate  (intracellular)
   Genes: SPN23F_09470 or MetaCyc_GJFJ_926_MONOMER

2. RXN-5341.c (MNXR22682_i), EC 3.2.1.21
   H2O + linamarin <=> beta-D-glucose + 2-hydroxy-2-methylpropanenitrile  (intracellular)
   Genes: SPN23F_20420 or MetaCyc_GJFJ_255_MONOMER or MetaCyc_GJFJ_1989_MONOMER

3. RXN-9674.c (MNXR23958_i), EC 3.2.1.21
   beta-D-glucose + (2R)-2-hydroxy-2-methylbutanenitrile <=> lotaustralin + H2O  (intracellular)
   Genes: SPN23F_20420 or MetaCyc_GJFJ_255_MONOMER or MetaCyc_GJFJ_1989_MONOMER

4. RXN-9588.c (MNXR12066_i), EC 3.2.1.-, 3.2.1.21
   H2O + dhurrin <=> beta-D-glucose + (S)-4-hydroxymandelonitrile  (intracellular)
   Genes: SPN23F_20420

5. amygdalin beta-glucosidase (MNXR8496_i), EC 3.2.1.117, 3.2.1.21
   H2O + (R)-amygdalin <=> (R)-prunasin + D-glucopyranose  (intracellular)
   Genes: SPN23F_20420

6. (R)-Prunasin beta-D-glucohydrolase (MNXR8497_i), EC 3.2.1.118, 3.2.1.21
   H2O + (R)-prunasin <=> mandelonitrile + D-glucopyranose  (intracellular)
   Genes: SPN23F_20420

7. L-aspartate:ammonia ligase (AMP-forming) (MNXR844_i), EC 6.3.1.1, 6.3.5.4
   H(+) + diphosphate(3-) + AMP + L-asparagine zwitterion <=> NH4(+) + ATP + L-aspartate(1-)  (intracellular)
   Genes: SPN23F_19910 or SPN23F_20190 or MetaCyc_GJFJ_1927_MONOMER

8. L-Asparagine amidohydrolase (MNXR842_i), EC 3.5.1.1, 3.5.1.38, 3.5.5.4
   NH4(+) + L-aspartate(1-) <=> L-asparagine zwitterion + H2O  (intracellular)
   Genes: SPN23F_20190 or SPN23F_19910 or MetaCyc_GJFJ_1954_MONOMER

Genes: SPN23F_19910, SPN23F_20190, MetaCyc_GJFJ_1927_MONOMER, MetaCyc_GJFJ_1954_MONOMER, SPN23F_09470, MetaCyc_GJFJ_926_MONOMER, SPN23F_20420, MetaCyc_GJFJ_255_MONOMER, MetaCyc_GJFJ_1989_MONOMER